One subsystem of AGORA2 Catenibacterium mitsuokai DSM 15897, a genome-scale metabolic model of Catenibacterium mitsuokai DSM 15897, version 2.01: 22 reactions and 13 genes.

1. dihydroxy-acid dehydratase (2,3-dihydroxy-3-methylbutanoate), EC 4.2.1.9
   (R)-2,3-Dihydroxy-3-methylbutanoate => 3-methyl-2-oxobutanoate + H2O  (cytosol)
   Genes: 451640.5.803.peg

2. 3-methyl-2-oxobutanoate synthase, EC 2.3.3.13, 4.1.3.12
   3-Carboxy-3-hydroxy-4-methylpentanoate + CoA + H+ <=> 3-methyl-2-oxobutanoate + Acetyl-CoA + H2O  (cytosol)
   Genes: 451640.5.797.peg

3. Valine Transaminase, EC 2.6.1.42, 2.6.1.6
   2-Oxoglutarate + L-valine <=> 3-methyl-2-oxobutanoate + L-glutamate  (cytosol)
   Genes: 451640.5.2138_18.peg

4. Isoleucine Transaminase, EC 2.6.1.42
   2-Oxoglutarate + L-isoleucine <=> 3-methyl-2-oxopentanoate + L-glutamate  (cytosol)
   Genes: 451640.5.2138_18.peg

5. Leucine Transaminase, EC 2.6.1.42, 2.6.1.6, 2.6.1.67
   2-Oxoglutarate + L-leucine <=> 4-methyl-2-oxopentanoate + L-glutamate  (cytosol)
   Genes: 451640.5.2138_18.peg

6. 3 hydroxyisobutyrate dehydrogenase, EC 1.1.1.31
   3-hydroxy-2-methylpropanoate + NAD+ => 2-methyl-3-oxopropanoate + H+ + NADH  (cytosol)
   Genes: 451640.5.peg.1607

7. (2R,3S)-3-methylmalate:NAD+ oxidoreductase
   D-erythro-3-Methylmalate + NAD+ => 2-Oxobutanoate + CO2 + NADH  (cytosol)
   Genes: 451640.5.802.peg

8. (S)-2-Aceto-2-hydroxybutanoate pyruvate-lyase (carboxylating), EC 2.2.1.6
   2-Oxobutanoate + Hydroxy ethyl Thiamin diphosphate <=> (S)-2-Aceto-2-hydroxybutanoate + Thiamine diphosphate  (cytosol)
   Genes: 451640.5.798_7.peg or 451640.5.804_6.peg

9. (S)-2-Aceto-2-hydroxybutanoate isomerase, EC 1.1.1.86, 5.4.99.3
   (S)-2-Aceto-2-hydroxybutanoate <=> (R)-3-Hydroxy-3-methyl-2-oxopentanoate  (cytosol)
   Genes: 451640.5.peg.799

10. (R)-2,3-Dihydroxy-3-methylpentanoate:NADP+ oxidoreductase, EC 1.1.1.86
   (R)-2,3-Dihydroxy-3-methylpentanoate + NADP+ <=> (R)-3-Hydroxy-3-methyl-2-oxopentanoate + H+ + NADPH  (cytosol)
   Genes: 451640.5.peg.799

11. ketol-acid reductoisomerase (2-Acetolactate), EC 1.1.1.86
   (S)-2-Aceto-2-hydroxybutanoate + H+ + NADPH <=> (R)-2,3-Dihydroxy-3-methylpentanoate + NADP+  (cytosol)
   Genes: 451640.5.799.peg

12. Dihydroxy-acid dehydratase (2,3-dihydroxy-3-methylpentanoate), EC 4.2.1.9
   (R)-2,3-Dihydroxy-3-methylpentanoate => 3-methyl-2-oxopentanoate + H2O  (cytosol)
   Genes: 451640.5.803.peg

13. pyruvatethiamin diphosphate acetaldehydetransferase, EC 2.2.1.6
   H+ + Pyruvate + Thiamine diphosphate => CO2 + Hydroxy ethyl Thiamin diphosphate  (cytosol)
   Genes: 451640.5.peg.798 and 451640.5.peg.804

14. 2-Acetolactate pyruvate-lyase (carboxylating), EC 2.2.1.6
   (S)-2-Acetolactate + Thiamine diphosphate <=> Hydroxy ethyl Thiamin diphosphate + Pyruvate  (cytosol)
   Genes: 451640.5.798_7.peg or 451640.5.804_6.peg

15. 3-isopropylmalate dehydrogenase (EC 1.1.1.85)
   3-Carboxy-2-hydroxy-4-methylpentanoate + NAD+ <=> 3-Carboxy-4-methyl-2-oxopentanoate + H+ + NADH  (cytosol)
   Genes: 451640.5.802.peg

16. 2-Oxo-4-methyl-3-carboxypentanoate decarboxylation, EC 1.1.1.85
   3-Carboxy-4-methyl-2-oxopentanoate + H+ => 4-methyl-2-oxopentanoate + CO2  (cytosol)

17. 3-isopropylmalate dehydratase, EC 4.2.1.33
   3-Carboxy-2-hydroxy-4-methylpentanoate <=> 2-Isopropylmaleate + H2O  (cytosol)
   Genes: 451640.5.800_15.peg or 451640.5.801_16.peg

18. 2-isopropylmalate hydratase, EC 4.2.1.33
   2-Isopropylmaleate + H2O <=> 3-Carboxy-3-hydroxy-4-methylpentanoate  (cytosol)
   Genes: 451640.5.800_15.peg or 451640.5.801_16.peg

19. ketol-acid reductoisomerase (2,3-dihydroxy-3-methylbutanoate), EC 1.1.1.86
   (R)-2,3-Dihydroxy-3-methylbutanoate + NADP+ <=> (S)-2-Acetolactate + H+ + NADPH  (cytosol)
   Genes: 451640.5.799.peg

20. (S)-2-Acetolactate isomerase, EC 5.4.99.3, 1.1.1.86
   (S)-2-Acetolactate <=> 2-Oxo-3-hydroxyisovalerate  (cytosol)
   Genes: 451640.5.799.peg

21. ketol-acid reductoisomerase (2,3-dihydroxy-3-methylbutanoate), EC 1.1.1.86
   (R)-2,3-Dihydroxy-3-methylbutanoate + NADP+ <=> 2-Oxo-3-hydroxyisovalerate + H+ + NADPH  (cytosol)
   Genes: 451640.5.799.peg

22. Valine oxidation by gut bacteria
   4 H2O + 5 L-valine => CO2 + H+ + 6 Isobutyrate, 2-Methylpropanoate + 5 Ammonium  (cytosol)

Subsystem: Valine, leucine, and isoleucine metabolism